Reactions with no subsystem in Campylobacter fetus subsp. testudinum
Subsystem of 1507806.50 (emmamglass/Bacterial_Pathogens_GENRE_Database), a genome-scale metabolic model of Campylobacter fetus subsp. testudinum. It holds 126 reactions and 138 genes.
Identifiers like camp:CFT03427_0902 are KEGG genes, often of other species, which seem to stand in for this genome's matching genes.

1. 2-oxoglutarate synthase (rxn31312_c), EC 1.2.7.3
   Succinyl-CoA + Reducedferredoxin + CO2 + H+ <=> CoA + 2-Oxoglutarate + Oxidizedferredoxin  (cytosol)
   Genes: camp:CFT03427_0902 or camp:CFT03427_0901 or camp:CFT03427_0900 or camp:CFT03427_0899

2. D-Lysine:2-oxoglutarate aminotransferase (rxn06264_c), EC 2.6.1.21
   2-Oxoglutarate + D-Lysine <=> 2-Oxo-6-aminocaproate + D-Amino acid  (cytosol)

3. (FeFe)-hydrogenase (rxn35454_c), EC 1.12.7.2, 1.12.99.-
   2 H+ + 2 Reducedferredoxin <=> H2 + 2 Oxidizedferredoxin  (cytosol)
   Genes: rrf:F11_01620 or thg:TCELL_1277 or emi:Emin_1130 or vai:BU251_04515

4. Hydrogen-sulfide:ferredoxin oxidoreductase (rxn35488_c), EC 1.8.7.1
   7 H+ + Selenite + 6 Reducedferredoxin <=> 3 H2O + Selenide + 6 Oxidizedferredoxin  (cytosol)
   Genes: ppn:Palpr_1617

5. rxn41598_c, EC 1.18.6.2
   40 H2O + 40 ATP + N2 + 12 Reduced-ferredoxins <=> 40 ADP + 40 Phosphate + 2 NH3 + 26 H+ + 3 H2 + 12 Oxidized-ferredoxins  (cytosol)

6. rxn41785_c, EC 1.17.1.11
   2 Oxidized-ferredoxins + NAD + 2 Formate <=> 2 Reduced-ferredoxins + NADH + 2 CO2 + H+  (cytosol)

7. (Deoxyribonucleotide)n:5'-phospho-(deoxyribonucleotide)m ligase (AMP-forming, NMN-forming) (rxn15043_c), EC 6.5.1.2
   DNA 5'-phosphate + NAD <=> AMP + DNA + Nicotinamide ribonucleotide  (cytosol)
   Genes: rum:CK1_05510 or camp:CFT03427_1089 or camp:CFT03427_1358

8. (Deoxyribonucleotide)n:5'-phospho-(deoxyribonucleotide)m ligase (AMP-forming) (rxn15042_c), EC 6.5.1.1
   DNA 5'-phosphate + ATP <=> PPi + AMP + DNA  (cytosol)
   Genes: camp:CFT03427_1358 or ppsy:AOC04_12150

9. Pled (rxn26310_c), EC 2.7.7.65
   2 GTP <=> cdiGMP + 2 PPi + 2 H+  (cytosol)
   Genes: paco:AACT_2886 or hbv:ABIV_1267 or arp:NIES39_C01090 or fsi:Flexsi_2012 or cdrk:B9W14_01885 or dav:DESACE_07545 or pgo:FSB84_16470 or mbu:Mbur_2108 or lsd:EMK97_18055 or nap:C3L23_05350 or mhaz:BHR79_03895 or dti:Desti_0042 or mpy:Mpsy_1340 or nwr:E3U44_04855 or mpz:Marpi_0688 or dti:Desti_0289 or mpur:MARPU_11275 or caby:Cabys_1654 or mbd:MEBOL_006620 or hmr:Hipma_0333 or gtl:EP073_00665 or nmu:Nmul_A2693 or dwd:DSCW_56680

10. Phosphodiesterase (Misleading) (rxn26073_c), EC 3.1.4.52
   H2O + cdiGMP <=> 5'-Phosphoguanylyl(3'->5')guanosine + H+  (cytosol)
   Genes: psm:PSM_A1198 or setc:CFSAN001921_24510 or ecp:ECP_2965 or sks:FCN78_13890 or cja:CJA_3714 or zdf:AN401_00140 or mad:HP15_p187g91 or amac:MASE_09290

11. tRNA-guanine:queuine tRNA-ribosyltransferase (rxn06485_c), EC 2.4.2.29
   Base Q + tRNA guanine <=> tRNA queuine + Guanine  (cytosol)
   Genes: camp:CFT03427_0970 or psf:PSE_3210

12. Acylphosphatase (rxn34191_c), EC 3.6.1.7
   1,3-Bisphospho-D-glycerate + H2O => 3-Phosphoglycerate + Phosphate + H+  (cytosol)
   Genes: vao:FA707_03360

13. L-lysine:[tRNA(Ile2)]-cytidine34 ligase (AMP-forming) (rxn16439_c), EC 6.3.4.19
   [tRNA(Ile2)]-cytidine34 + L-Lysine + ATP <=> [tRNA(Ile2)]-lysidine34 + H2O + PPi + AMP  (cytosol)
   Genes: camp:CFT03427_1335 or emi:Emin_1551

14. ATP:adenylylsulfate 3'-phosphotransferase (rxn03372_c), EC 2.7.1.25
   Adenylylselenate + ATP <=> 3'-Phosphoadenylylselenate + ADP + H+  (cytosol)
   Genes: bbt:BBta_6984 or rpe:RPE_1761 or pmob:HG718_01310 or fpla:A4U99_03100 or bra:BRADO1063 or cad:Curi_c25190 or brk:CWS35_01960

15. (S)-2-Acetolactate pyruvate-lyase (carboxylating) (rxn34626_c), EC 2.2.1.6
   2-Hydroxyethyl-ThPP + Pyruvate <=> (2S)-2-hydroxy-2-methyl-3-oxobutanoate + TPP  (cytosol)
   Genes: camp:CFT03427_0810 or cff:CFF8240_0817

16. (S)-2-Aceto-2-hydroxybutanoate pyruvate-lyase (carboxylating) (rxn31792_c), EC 2.2.1.6
   2-Oxobutyrate + 2-Hydroxyethyl-ThPP <=> 2-Aceto-2-hydroxybutanoate + TPP  (cytosol)
   Genes: camp:CFT03427_0810 or cff:CFF8240_0817

17. 2-Acetolactate pyruvate-lyase (carboxylating) (rxn33391_c), EC 2.2.1.6
   Pyruvate + 2-Hydroxyethyl-ThPP <=> TPP + ALCTT  (cytosol)
   Genes: camp:CFT03427_0810 or cff:CFF8240_0817

18. Methanol Hydrogen Peroxide Oxidoreductase (rxn31397_c), EC 1.11.1.21, 1.11.1.6, 1.11.1.7
   H2O2 + Methanol => Formaldehyde + 2 H2O  (cytosol)
   Genes: cfp:CR44_05280 or rsa:RSal33209_0845 or camp:CFT03427_1708

19. 4-(phosphonooxy)threonine:NAD oxidoreductase (rxn11663_c), EC 1.1.1.262
   NAD + 4-(Phosphonooxy)-threonine => NADH + CO2 + 3-Amino-2-oxopropyl phosphate  (cytosol)
   Genes: camp:CFT03427_0672 or rhj:HZY79_12550

20. [enzyme]-S-sulfanylcysteine:tRNA-uridine sulfurtransferase(ATP-hydrolysing) (rxn14132_c), EC 2.8.1.4
   tRNA uridine + C15812 + ATP <=> C15811 + tRNA containing s2U + PPi + AMP  (cytosol)
   Genes: camp:CFT03427_1443 or camp:CFT03427_1690

21. tRNA uridine 5-carboxymethylaminomethyl modification (rxn14208_c)
   Glycine + 5-Formyltetrahydrofolate + AH2 + tRNA containing s2U <=> Tetrahydrofolate + A + tRNA containing cnm5s2U + H2O  (cytosol)
   Genes: tta:Theth_1927 or camp:CFT03427_1410 or camp:CFT03427_0560 or cat:CA2559_12578 or coj:CORN_0570 or stur:STURON_001084 or spor:SporoP33_09215

22. Bifunctional Dihydrofolate Reductase-Thymidylate Synthase 1 / Dhfr-Ts (Thy-1) (rxn00685_c), EC 1.5.1.3
   NAD + Tetrahydrofolate => Folate + NADH + 3 H+  (cytosol)

23. Cofactor Pool (cofactor_rxn)
   0.005 Pyridoxol + 0.005 Folate + 0.005 Mn2+ + 0.005 Na+ + 0.005 Ca2+ + 0.005 K+ + 0.005 Cl- + 0.005 BIOT + 0.005 PAN + 0.005 Nicotinamide + 0.005 ABEE + 0.005 Riboflavin + 0.005 Thiamin + 0.005 Co2+ + 0.005 Mg + 0.005 Fe2+ + 0.005 Acetyl-CoA + 0.0005 CoA + 0.0005 FAD + 0.005 NAD + 0.005 NADH + 0.005 NADP + 0.005 NADPH + 0.005 ATP + 0.005 ADP + 0.5 Phosphate + 0.005 PPi + 0.005 GTP + 0.005 GDP => Cofactor Pool  (cytosol)

24. Biomass Reaction (biomass_GmNeg)
   0.4 Protein biosynthesis + 0.15 RNA transcription + 0.05 DNA replication + 0.05 Lipid + 0.2 Cofactor Pool + 20 H2O + 20 ATP => Biomass + 20 ADP + 20 Phosphate  (cytosol)

25. Nadph:Acceptor Oxidoreductase (rxn05797_c), EC 1.6.99.1
   NADPH + H+ + A <=> NADP + AH2  (cytosol)
   Genes: camp:CFT03427_0621

26. tRNA containing 5-carboxymethylaminomethyl-2-thiouridine:oxygenoxidoreductase (rxn13976_c), EC 1.5.3.-
   tRNA containing cnm5s2U + H2O + O2 <=> tRNA containing 5-aminomethyl-2-thiouridine + H2O2 + Glyoxalate  (cytosol)
   Genes: camp:CFT03427_1179

27. S-adenosyl-L-methionine:tRNA 5-methylaminomethyl-2-thiouridinemethyltransferase (rxn14216_c), EC 2.1.1.61
   tRNA containing 5-aminomethyl-2-thiouridine + S-Adenosyl-L-methionine <=> tRNA containing 5-methylaminomethyl-2-thiouridylate + S-Adenosyl-homocysteine + H+  (cytosol)
   Genes: camp:CFT03427_1179

28. S-adenosyl-L-methionine:rRNA (guanine-N2-)-methyltransferase (rxn07214_c), EC 2.1.1.171, 2.1.1.172, 2.1.1.173
   rRNA + S-Adenosyl-L-methionine <=> rRNA containing N2-methylguanine + S-Adenosyl-homocysteine  (cytosol)
   Genes: cfp:CR44_00515 or gha:NCTC10459_01094 or dsf:UWK_00711 or hdu:HD_0210

29. S-Adenosyl-L-methionine:tRNA (guanine-N1-)-methyltransferase (rxn11548_c)
   S-Adenosyl-L-methionine + tRNA guanine <=> tRNA containing N1-methylguanine + S-Adenosyl-homocysteine + H+  (cytosol)
   Genes: camp:CFT03427_1014

30. Glycine/Sarcosine/Dimethylglycine N-Methyltransferase (rxn23650_c), EC 2.1.1.162
   3 S-Adenosyl-L-methionine + Glycine <=> 3 S-Adenosyl-homocysteine + 3 H+ + BET  (cytosol)

31. ATP:N-acetyl-D-glucosamine 1-phosphotransferase (rxn15882_c), EC 2.7.1.162
   N-Acetyl-beta-D-glucosamine + ATP <=> 2-acetamido-2-deoxy-1-O-phosphonato-alpha-D-glucopyranose + ADP + H+  (cytosol)
   Genes: mesp:C1M53_09995

32. Atp:L-Selenomethione S-Adenosyltransferase (rxn03264_c), EC 2.5.1.6
   Selenomethionine + H2O + ATP <=> Se-Adenosylselenomethionine + Phosphate + PPi + H+  (cytosol)
   Genes: camp:CFT03427_0711

33. Dolichyl-Diphosphooligosaccharide:Protein-L-Asparagine Oligopolysaccharidotransferase (rxn06620_c), EC 2.4.1.119, 2.4.99.18
   Protein asparagine + Oligosaccharide-PP-Dol <=> Glycoprotein with the oligosaccharide chain attached by N-glycosyl linkage to protein L-asparagine + Dolichyl diphosphate  (cytosol)
   Genes: nev:NTE_03038 or wsu:WS0043

34. R05511_c (rxn31706_c), EC 3.1.1.45
   cis-2-Chlorodienelactone + H2O => 2-Chloromaleylacetate + ADP  (cytosol)
   Genes: xba:C7S18_18470

35. Cellulose Synthase (Udp-Forming) (rxn31840_c), EC 2.4.1.12
   UDP-glucose <=> Cellulose + UDP  (cytosol)
   Genes: vbo:CKY39_14645

36. R06200 (rxn15597_c), EC 3.2.1.4, 3.2.1.91
   H2O + 2 Cellulose <=> CELB  (cytosol)
   Genes: cfus:CYFUS_007541 or mich:FJK98_21535

37. 1.3.1.10-RXN (rxn37889_c), EC 1.3.1.104, 1.3.1.39
   Acyl-[acyl-carrier protein] + NADP <=> trans-2,3-Dehydroacyl-[acyl-carrier protein] + NADPH + H+  (cytosol)
   Genes: cfp:CR44_07035

38. 3'(2'),5'-BISPHOSPHATE-NUCLEOTIDASE-RXN (rxn32810_c), EC 3.1.3.7
   H2O + Adenosine 3-5-bisphosphate => Phosphate + AMP  (cytosol)
   Genes: dal:Dalk_2742 or camp:CFT03427_0189

39. UDP-glucose:ditrans,octacis-undecaprenyl-phosphate glucose phosphotransferase (rxn16485_c), EC 2.7.8.31
   (2Z,6Z,10Z,14Z,18Z,22Z,26Z,30Z,34E,38E)-3,7,11,15,19,23,27,31,35,39,43-undecamethyltetratetraconta-2,6,10,14,18,22,26,30,34,38,42-undecaen-1-yl phosphate + UDP-glucose <=> alpha-D-Glucopyranosyl-diphospho-ditrans,octacis-undecaprenol + UMP  (cytosol)
   Genes: pbor:BSF38_00473 or bbt:BBta_1068

40. Minor Teichoic Acid Synthesis (N=30) (rxn05263_c)
   30 H2O + 30 UDP-glucose + 30 UDP-N-acetyl-D-galactosamine <=> tcam + 30 UDP + 60 H+ + 30 UMP  (cytosol)

41. TECA4S (rxn10197_c)
   H2O + 30 UDP-glucose + 30 UDP-N-acetyl-D-galactosamine <=> 30 UDP + 30 H+ + 30 UMP + tcam  (cytosol)

42. UDP-N-acetyl-D-glucosamine:protein-O-beta-N-acetyl-D-glucosaminyl transferase (rxn16520_c), EC 2.4.1.255
   [Protein]-L-serine + UDP-N-acetylglucosamine <=> [Protein]-3-O-(N-acetyl-D-glucosaminyl)-L-serine + UDP  (cytosol)
   Genes: mfn:Ga0123462_2130

43. O3-Acetyl-L-serine acetate-lyase (adding hydrogen sulfide) (rxn33241_c), EC 2.5.1.47, 2.5.1.49
   H2S2O3 + O-Acetyl-L-serine + trdrd <=> Acetate + H+ + Sulfite + L-Cysteine + trdox  (cytosol)
   Genes: camp:CFT03427_0912 or cfp:CR44_04645 or has:Halsa_2343

44. Hydrogen Sulfide Nadp Oxidoreductase (rxn31408_c)
   3 H2O + NADP + H2S <=> NADPH + 5 H+ + Sulfite  (cytosol)
   Genes: camp:CFT03427_1272 or roo:G5S37_05320

45. biotin synthase (ala-L producing) (rxn10089_c)
   L-Cysteine + Dethiobiotin => L-Alanine + 2 H+ + BIOT  (cytosol)

46. N-Acetylmuramoyl-Ala amidohydrolase (rxn02875_c), EC 3.5.1.28
   N-Acetylmuramoyl-Ala + H2O <=> N-Acetyl-D-muramoate + L-Alanine  (cytosol)
   Genes: camp:CFT03427_1180 or vex:VEA_002256

47. Protein synthesis (B. subtilis) (rxn05296_c)
   0.4928 L-Glutamate + 0.7723 Glycine + 0.5051 L-Alanine + 0.6114 L-Lysine + 0.2801 L-Aspartate + 0.3653 L-Arginine + 0.4928 L-Glutamine + 0.4091 L-Serine + 0.2145 L-Methionine + 0.1028 L-Tryptophan + 0.3329 L-Phenylalanine + 0.2097 L-Tyrosine + 0.1073 L-Cysteine + 0.6555 L-Leucine + 0.1546 L-Histidine + 0.3041 L-Proline + 0.2801 L-Asparagine + 0.5807 L-Valine + 0.3526 L-Threonine + 0.5107 L-Isoleucine <=> Protein  (cytosol)

48. L-Leucyl-tRNA:protein leucyltransferase (rxn06491_c), EC 2.3.2.6
   Protein + L-Leucyl-tRNA <=> L-Leucyl-protein + tRNA  (cytosol)
   Genes: camp:CFT03427_0697

49. rxn05787 (rxn05787_c)
   Protein <=> L-Glutamyl-tRNA-Glu  (cytosol)

50. Glutamyl-tRNA synthetase, mitochondrial (rxn13032_c)
   ATP + L-Glutamate <=> PPi + AMP + L-Glutamyl-tRNA-Glu  (cytosol)

51. L Glutamate Trna Glu Ligase Amp Forming (rxn31475_c)
   33 ATP + 26 L-Glutamate + 12 tRNA-Glu <=> 22 PPi + 43 AMP + 39 H+ + 6 L-Glutamyl-tRNA-Glu  (cytosol)

52. Ubiquitin Thiolesterase Otubain-Like Protein (rxn06646_c), EC 3.4.-.-
   N6,N6,N6-Trimethyl-L-lysine + Protein <=> Protein N6,N6,N6-trimethyl-L-lysine + H2O  (cytosol)

53. Protein Synthesis C (rxn31601_c)
   1.527 L-Glutamate + 0.044 Glycine + 1.153 L-Alanine + 5.7e-05 L-Lysine + 0.414 L-Aspartate + 0.096 L-Arginine + 0.612 L-Serine + 0.123 L-Methionine + 0.004 L-Tryptophan + 0.313 L-Phenylalanine + 0.244 L-Tyrosine + 1.509 L-Leucine + 0.091 L-Histidine + 0.762 L-Proline + 0.249 L-Valine + 0.175 L-Threonine + 0.464 L-Isoleucine + 0.031 L-Cystine <=> Protein  (cytosol)

54. Protein biosynthesis (protein_rxn)
   0.5 L-Alanine + 0.25 L-Arginine + 0.5 L-Asparagine + 0.5 L-Aspartate + 0.05 L-Cysteine + 0.25 L-Glutamine + 0.5 L-Glutamate + 0.5 Glycine + 0.05 L-Histidine + 0.5 L-Isoleucine + 0.5 L-Leucine + 0.5 L-Lysine + 0.25 L-Methionine + 0.5 L-Phenylalanine + 0.25 L-Proline + 0.5 L-Serine + 0.5 L-Threonine + 0.05 L-Tryptophan + 0.25 L-Tyrosine + 0.5 L-Valine + H2O + 20 ATP => Protein biosynthesis + 20 ADP + 20 Phosphate  (cytosol)

55. Amioacid Synthesis C (rxn31586_c)
   0.378 L-Glutamate + 0.74 Glycine + 0.624 L-Alanine + 0.38 L-Lysine + 0.417 L-Aspartate + 0.319 L-Arginine + 0.529 L-Serine + 0.372 L-Methionine + 0.272 L-Tryptophan + 0.336 L-Phenylalanine + 0.307 L-Tyrosine + 0.423 L-Leucine + 0.358 L-Histidine + 0.483 L-Proline + 0.474 L-Valine + 0.467 L-Threonine + 0.423 L-Isoleucine + 0.231 L-Cystine <=> Amino acid  (cytosol)

56. L-Asparagine:2-oxo-acid aminotransferase (rxn05983_c), EC 2.6.1.14
   L-Asparagine + 2-Oxo acid <=> Amino acid + 2-Oxosuccinamate  (cytosol)

57. biotin-synthase--ala-L-producing (rxn13428_c)
   2 S-Adenosyl-L-methionine + L-Cysteine + Dethiobiotin => L-Alanine + 2 L-Methionine + BIOT + 2 Deoxyadenosine  (cytosol)

58. 3-octaprenyl-4-hydroxybenzoate carboxy-lyase (rxn31691_c), EC 4.1.1.-
   2-Octaprenylphenol + CO2 => 3-Octaprenyl-4-hydroxybenzoate + ADP  (cytosol)
   Genes: camp:CFT03427_1614 or camp:CFT03427_0594

59. Plastoquinol:oxidized-plastocyanin oxidoreductase (rxn12059_c), EC 1.10.9.1
   Plastoquinol-9 + 2 Oxidized plastocyanin <=> Plastoquinone A + 2 Reduced plastocyanin + 2 H+  (cytosol)
   Genes: sus:Acid_4388

60. Plastoquinol:oxidized-plastocyanin oxidoreductase (rxn11995_c), EC 1.10.9.1
   Plastoquinol-1 + 2 Oxidized plastocyanin <=> Plastoquinone-1 + 2 H+ + 2 Reduced plastocyanin  (cytosol)
   Genes: sus:Acid_4388

61. 3-Methyl-2-Oxobutanoate:Lipoamide Oxidoreductase(Decarboxylating And Acceptor-2-Methylpropanoylating) (rxn30541_c), EC 1.2.4.4
   3-Methyl-2-oxobutanoate + H+ + Lipoamide => S-(2-Methylpropionyl)-dihydrolipoamide + CO2  (cytosol)
   Genes: nba:CUN60_05185

62. 2-oxoisovalerate dehydrogenase, putative / 3-methyl-2-oxobutanoate dehydrogenase, putative / branched-chain alpha-keto acid dehydrogenase E1 alpha subunit, putative (rxn31250_c), EC 1.2.4.4
   2-Oxo-3-methylvalerate + H+ + Lipoamide <=> S-(2-Methylbutanoyl)-dihydrolipoamide + CO2  (cytosol)
   Genes: nba:CUN60_05185

63. 4-Methyl-2-Oxopentanoate:[Dihydrolipoyllysine-Residue (2-Methylpropanoyl)Transferase] Lipoyllysine 2-Oxidoreductase (Decarboxylating, Acceptor-2-Methylpropanoylating) (rxn06031_c), EC 1.2.4.4
   4MOP + Lipoamide <=> S-(3-Methylbutanoyl)-dihydrolipoamide-E + CO2  (cytosol)
   Genes: nba:CUN60_05185

64. Udp-Glucose:1,2-Diacyl-3-O-(Alpha-D-Glucopyranosyl)-Sn-Glycerol (1->2) Glucosyltransferase (rxn06869_c), EC 2.4.1.208
   1,2-Diacyl-3-O-(alpha-D-glucopyranosyl)-sn-glycerol + UDP-glucose <=> Glcalpha1->2Glcalpha1->3acyl2Gro + UDP  (cytosol)
   Genes: mpz:Marpi_0432

65. Monocarboxylic acid amide amidohydrolase (rxn06522_c), EC 3.5.1.4
   Monocarboxylic acid amide + H2O <=> NH3 + Carboxylic acid  (cytosol)
   Genes: lagg:B0E33_10030 or mvq:MYVA_1393

66. Histidinol dehydrogenase (rxn28381_c), EC 1.1.1.23
   H2O + 2 NAD + L-Histidinol <=> 2 NADH + 3 H+ + L-Histidine  (cytosol)
   Genes: tpi:TREPR_3204 or camp:CFT03427_0523

67. Acetaldehyde oxime hydro-lyase (rxn02030_c), EC 4.99.1.5
   Aldoxime <=> R-CN + H2O  (cytosol)
   Genes: noh:G5V57_16060

68. L-serine:tRNASec ligase (AMP-forming) (rxn31730_c), EC 6.1.1.11
   tRNA(Sec) + ATP + L-Serine <=> 2 ADP + PPi + AMP + L-Seryl-tRNA(Sec)  (cytosol)
   Genes: camp:CFT03427_1307

69. Starch Synthase (rxn31314_c), EC 2.4.1.21
   ADPglucose <=> Amylose + ADP  (cytosol)
   Genes: hor:Hore_06940 or pas:Pars_0357 or tsh:Tsac_0193 or mpy:Mpsy_0733

70. NADH:(quinone-acceptor) oxidoreductase (rxn06429_c), EC 1.6.5.2
   Vitamin K + NADH + H+ <=> Reduced Vitamin K + NAD  (cytosol)
   Genes: bcz:BCE33L3128

71. Nicotinate Nucleotide Pyrophosphate Phosphoribosyltransferase Carboxylating (rxn31437_c)
   H+ + 5 PRPP + 3 Quinolinate => 6 PPi + 13 CO + 3 Nicotinate ribonucleotide  (cytosol)
   Genes: cfp:CR44_04145 or nam:NAMH_0200

72. Aconitate Hydratase, Glyoxysome (rxn35518_c), EC 4.2.1.3
   Citrate <=> Isocitrate  (cytosol)
   Genes: camp:CFT03427_0977

73. Malate Oxidase (rxn20161_c), EC 1.1.3.3
   O2 + L-Malate => H2O2 + Oxaloacetate  (cytosol)
   Genes: camp:CFT03427_0631

74. Dinucleotide nucleotidohydrolase (rxn05763_c), EC 3.6.1.9
   Dinucleotide + H2O <=> 2 Mononucleotide + 2 H+  (cytosol)
   Genes: nah:F5544_28270

75. dTDPglucose 4-epimerase (rxn32605_c), EC 5.1.3.2
   dTDPglucose <=> dTDP-galactose  (cytosol)
   Genes: chyo:CHH_0371

76. R08589_c (rxn31546_c)
   14 1,4-Dihydroxy-6-naphthoate + 25 H+ => 12 Cyclic de-hypoxanthine futalosine  (cytosol)
   Genes: camp:CFT03427_0212

77. glutathione-disulfide reductase (rxn34789_c), EC 1.8.1.7
   NADH + H+ + Oxidized glutathione <=> NAD + 2 GSH  (cytosol)
   Genes: llm:llmg_2331

78. CTP: 2-C-Methyl-D-erythritol 4-phosphate cytidylyltransferase (rxn31708_c), EC 2.7.7.60
   PPi + 4--cytidine5-diphospho-2-C-methyl-D-erythritol => ADP + CTP + 2-C-methyl-D-erythritol4-phosphate  (cytosol)
   Genes: camp:CFT03427_0418

79. CTP,CTP,ATP:tRNA cytidylyl,cytidylyl,adenylyltransferase (rxn16219_c), EC 2.7.7.72
   tRNA precursor + ATP + 2 CTP <=> tRNA with a 3' CCA end + 3 PPi  (cytosol)
   Genes: cfp:CR44_05060

80. ATP:tRNA adenylyltransferase (rxn16223_c), EC 2.7.7.72
   tRNA with a 3' CC + ATP <=> PPi + H+ + tRNA with a 3' CCA end  (cytosol)
   Genes: cfp:CR44_05060

81. CTP:tRNA cytidylyltransferase (rxn16220_c), EC 2.7.7.72
   CTP + tRNA precursor <=> tRNA with a 3' cytidine + PPi  (cytosol)
   Genes: cfp:CR44_05060

82. CTP:tRNA cytidylyltransferase (rxn16221_c), EC 2.7.7.72
   CTP + tRNA with a 3' cytidine <=> tRNA with a 3' CC + PPi + H+  (cytosol)
   Genes: cfp:CR44_05060

83. RNA transcription (rna_rxn)
   0.5 CTP + 0.5 UTP + 2 ATP + 0.5 GTP + H2O => RNA transcription + 2 ADP + 2 Phosphate + PPi  (cytosol)

84. L-1-Pyrroline-3-hydroxy-5-carboxylate:NAD+ oxidoreductase (rxn31682_c), EC 1.5.1.12
   2 H2O + NAD + 3-Hydroxy-L-1-pyrroline-5-carboxylate => NADH + ADP + (2S,4R)-2-amino-4-hydroxypentanedioate  (cytosol)
   Genes: camp:CFT03427_1218

85. L-1-Pyrroline-3-hydroxy-5-carboxylate:NADP+ oxidoreductase (rxn31683_c), EC 1.5.1.12
   2 H2O + NADP + 3-Hydroxy-L-1-pyrroline-5-carboxylate => NADPH + ADP + (2S,4R)-2-amino-4-hydroxypentanedioate  (cytosol)
   Genes: camp:CFT03427_1218

86. Udp Glucose Nad 6 Oxidoreductase (rxn31394_c)
   H2O + NAD + UDP-glucose => NADH + 4 H+ + UDPglucuronate  (cytosol)
   Genes: camp:CFT03427_1351

87. fatty-acyl-ACP synthase (n-C16:1ACP), mitochondrial (rxn09430_c)
   3 NADPH + O2 + 2 H+ + Myristoyl-ACP + Malonyl-acyl-carrierprotein- <=> Hexadecenoyl-ACP + 3 H2O + 3 NADP + CO2 + ACP  (cytosol)

88. acyl-ACP:1-acyl-sn-glycerol-3-phosphate 2-O-acyltransferase (rxn14402_c), EC 2.3.1.51
   1-Acyl-sn-glycerol 3-phosphate + Acyl-[acyl-carrier protein] <=> 1,2-diacyl-sn-glycerol 3-phosphate + ACP  (cytosol)
   Genes: camp:CFT03427_0942

89. Phosphatidic acid synthase (Ecoli) (rxn10109_c)
   Octadecenoyl-ACP + Glycerol-3-phosphate + 0.04 Myristoyl-ACP + 0.14 Hexadecenoyl-ACP + 0.72 Palmitoyl-ACP + 0.1 Tetradecenoyl-ACP <=> 1,2-diacyl-sn-glycerol 3-phosphate + 2 ACP  (cytosol)

90. glycoprotein-phosphatidylinositol phosphatidohydrolase (rxn07123_c), EC 3.1.4.50
   H2O <=> 1,2-diacyl-sn-glycerol 3-phosphate  (cytosol)

91. acyl-ACP:sn-glycerol-3-phosphate 1-O-acyltransferase (rxn14401_c), EC 2.3.1.15
   Glycerol-3-phosphate + Acyl-[acyl-carrier protein] <=> 1-Acyl-sn-glycerol 3-phosphate + ACP  (cytosol)
   Genes: camp:CFT03427_0247 or camp:CFT03427_0243

92. 1-tetradecanoyl-sn-glycerol 3-phosphate O-acyltransferase (n-C14:0) (rxn08084_c), EC 2.3.1.51
   1-tetradecanoyl-sn-glycerol 3-phosphate + H+ + Myristoyl-ACP <=> 1,2-ditetradecanoyl-sn-glycerol 3-phosphate + ACP  (cytosol)

93. glycerol-3-phosphate acyltransferase (C14:0) (rxn08547_c), EC 2.3.1.15
   Glycerol-3-phosphate + Myristoyl-ACP <=> ACP + 1-tetradecanoyl-sn-glycerol 3-phosphate  (cytosol)

94. Butyryl [Acyl Carrier Protein] Malonyl [Acyl Carrier Protein] C Acyltransferase Decarboxylating (rxn31461_c)
   18 H+ + 15 Butyryl-ACP + 4 Malonyl-acyl-carrierprotein- <=> 4 CO2 + 4 3-Oxohexanoyl-[acp] + 15 ACP  (cytosol)

95. fatty-acyl-ACP synthase (n-C14:1ACP), mitochondrial (rxn09434_c)
   3 NADPH + O2 + 2 H+ + Dodecanoyl-ACP + Malonyl-acyl-carrierprotein- <=> Tetradecenoyl-ACP + 3 H2O + 3 NADP + CO2 + ACP  (cytosol)

96. rxn11310 (rxn11310_c)
   15 NADPH + 15 H+ + 8 Malonyl-acyl-carrierprotein- + Acyl-[acyl-carrier protein] <=> 8 H2O + 15 NADP + 8 CO2 + 8 ACP + Octadecenoyl-ACP  (cytosol)

97. Lysophospholipase L1 (2-acylglycerophosphotidate, n-C14:0) (periplasm) (rxn08797_c), EC 3.1.1.5
   1-tetradecanoyl-sn-glycerol 3-phosphate + H2O <=> Myristic acid + H+ + Glycerol-3-phosphate  (cytosol)

98. Phosphatidylglycerol synthase (n-C16:0) (rxn09111_c), EC 2.7.8.5
   CDP-1,2-dihexadecanoylglycerol + Glycerol-3-phosphate <=> CMP + Phosphatidylglycerophosphate dihexadecanoyl  (cytosol)

99. Lipid composition (lipid_rxn)
   0.005 Phosphatidylglycerophosphate ditetradecanoyl + 0.005 Phosphatidylglycerophosphate dihexadecanoyl + 0.005 Phosphatidylglycerol dioctadecanoyl + 0.005 Diglucosyl-1,2 dipalmitoylglycerol + 0.005 Diglucosyl-1,2 dimyristoylglycerol + 0.005 Monoglucosyl-1,2 dipalmitoylglycerol + 0.005 Monoglucosyl-1,2 dimyristoylglycerol => Lipid  (cytosol)

100. Phosphatidylglycerol synthase (n-C14:0) (rxn09109_c), EC 2.7.8.5
   Glycerol-3-phosphate + CDP-1,2-ditetradecanoylglycerol <=> CMP + Phosphatidylglycerophosphate ditetradecanoyl  (cytosol)

101. episterol ester hydrolase, yeast-specific (rxn13255_c)
   H2O + 0.01 episterol ester, yeast-specific <=> 0.27 octadecenoate + H+ + 0.02 Palmitate + 0.03 ocdca + 0.015 Myristic acid + 0.01 Episterol + 0.655 hexadecenoate + 0.01 hexacosanoate  (cytosol)

102. Phospholipase A2 (phosphatidylglycerol, n-C18:0) (periplasm) (rxn09163_c), EC 3.1.1.4
   H2O + Phosphatidylglycerol dioctadecanoyl <=> 1-Acyl-sn-glycero-3-phosphoglycerol octadecanoyl + H+ + ocdca  (cytosol)

103. Lysophospholipase L1 (2-acylglycerophosphoglycerol, n-C18:0) (periplasm) (rxn08815_c), EC 3.1.1.5
   1-Acyl-sn-glycero-3-phosphoglycerol octadecanoyl + H2O <=> H+ + ocdca + Glycerophosphoglycerol  (cytosol)

104. b-ketoacyl synthetase (n-C16:1) (rxn10036_c)
   13 NADPH + Acetyl-CoA + 19 H+ + 7 Malonyl-CoA <=> hexadecenoate + 6 H2O + 13 NADP + 8 CoA + 7 CO2  (cytosol)

105. b-ketoacyl synthetase (n-C18:1) (rxn10030_c)
   15 NADPH + Acetyl-CoA + 22 H+ + 8 Malonyl-CoA <=> 7 H2O + 15 NADP + 9 CoA + 8 CO2 + octadecenoate  (cytosol)

106. diacylglycerol kinase (n-C14:0) (rxn08295_c), EC 2.7.1.107
   1,2-Diacyl-sn-glycerol ditetradecanoyl + ATP <=> ADP + 1,2-ditetradecanoyl-sn-glycerol 3-phosphate  (cytosol)

107. CDP-Diacylglycerol pyrophostatase (n-C14:0) (rxn08200_c), EC 3.6.1.26
   CDP-1,2-ditetradecanoylglycerol + H2O <=> CMP + H+ + 1,2-ditetradecanoyl-sn-glycerol 3-phosphate  (cytosol)

108. Imidazoleglycerol-phosphate dehydratase (rxn30136_c)
   episterol ester, yeast-specific <=> H2O + imidazole acetol-phosphate  (cytosol)

109. myristoyl-UDP-glucosyltransferase (monoglucosyl) (rxn10281_c)
   UDP-glucose + 1,2-Diacyl-sn-glycerol ditetradecanoyl <=> UDP + Monoglucosyl-1,2 dimyristoylglycerol  (cytosol)

110. myristoyl-UDP-glucosyltransferase (diglucosyl) (rxn10272_c)
   UDP-glucose + Monoglucosyl-1,2 dimyristoylglycerol <=> UDP + Diglucosyl-1,2 dimyristoylglycerol  (cytosol)

111. Sodium Pump (rxn18910_c), EC 3.6.3.9, 7.2.2.l
   H2O [extracellular] + 3 Na+ [extracellular] + ATP [cytosol] + 2 K+ [extracellular] <=> ADP [cytosol] + Phosphate [cytosol] + H+ [cytosol] + 2 K+ [cytosol] + 3 Na+ [cytosol]

112. rxn42256_c, EC 2.3.1.6
   CoA => Acetyl-CoA + Choline  (cytosol)

113. Acetyl-Coa Carboxylase (Biotin-Dependent) (rxn34705_c), EC 6.4.1.2
   Carboxybiotin-carboxyl-carrier protein + Acetyl-CoA <=> Holo-[carboxylase] + Malonyl-CoA  (cytosol)
   Genes: camp:CFT03427_1328 or camp:CFT03427_0258

114. biotin carboxylase (rxn34708_c), EC 6.3.4.14
   ATP + H2CO3 + Holo-[carboxylase] <=> ADP + Phosphate + H+ + Carboxybiotin-carboxyl-carrier protein  (cytosol)
   Genes: camp:CFT03427_1521

115. choline oxidase (rxn11744_c), EC 1.1.3.17
   H2O + 2 O2 + Choline => BET + 2 H2O2 + H+  (cytosol)

116. CDP diacylglycerol inositon 3-phosphatidyltransferase (rxn10737_c)
   L-Inositol + CDP-1,2-dihexadecanoylglycerol <=> CMP + H+ + 1-Phosphatidyl-myo-inositol  (cytosol)

117. phospholipase C (rxn10633_c)
   H2O + 1-Phosphatidyl-myo-inositol <=> H+ + Inositol 1-phosphate + 1,2-Diacyl-sn-glycerol dihexadecanoyl  (cytosol)

118. palmitoyl-UDP-glucosyltransferase (monoglucosyl) (rxn10280_c)
   1,2-Diacyl-sn-glycerol dihexadecanoyl + UDP-glucose <=> UDP + Monoglucosyl-1,2 dipalmitoylglycerol  (cytosol)

119. palmitoyl-UDP-glucosyltransferase (diglucosyl) (rxn10271_c)
   UDP-glucose + Monoglucosyl-1,2 dipalmitoylglycerol <=> UDP + Diglucosyl-1,2 dipalmitoylglycerol  (cytosol)

120. protoporphyrinogen oxidase (anaerobic) (rxn09180_c), EC 1.3.3.4
   3 Fumarate + ProtoporphyrinogenIX <=> 3 Succinate + Protoporphyrin  (cytosol)

121. Ferrochelatase, mitochondrial (rxn12990_c)
   Protoporphyrin <=> Heme  (cytosol)

122. L-Arginine,NADPH:oxygen oxidoreductase (nitric-oxide-forming) (rxn00399_c), EC 1.14.13.39
   NADPH + 3 O2 + 2 L-Arginine => 2 H2O + NADP + H+ + 2 Citrulline + 2 NO  (cytosol)

123. acyl-CoA:malonyl-CoA C-acyltransferase (decarboxylating, oxoacyl- (rxn05017_c), EC 2.3.1.161
   Dihydromonacolin L => 11 NADPH + S-Adenosyl-L-methionine + Acetyl-CoA + 10 H+ + 8 Malonyl-CoA  (cytosol)

124. DNA replication (dna_rxn)
   dATP + 0.5 dCTP + TTP + 0.5 dGTP + 4 ATP + H2O => DNA replication + 4 ADP + 4 Phosphate + PPi  (cytosol)

125. Cytochrome C Oxidase (rxn33884_c), EC 1.7.2.1, 1.9.3.1
   O2 + 4 H+ + 4 Cytochrome c2+ <=> 2 H2O + 4 Cytochrome c3+  (cytosol)
   Genes: hyr:BSY239_3393 or hhy:Halhy_4875

126. Nitrite:(acceptor) oxidoreductase (rxn14173_c), EC 1.7.99.4
   H2O + Nitrite + 2 Cytochrome c3+ <=> 3 H+ + 2 Cytochrome c2+ + Nitrate  (cytosol)
   Genes: camp:CFT03427_1139